One subsystem of blankName (saracardoso/Metabolic_Models), a genome-scale metabolic model of Homo sapiens: 21 reactions and 29 genes.

1. MAR04130, EC 2.7.1.6
   ATP + galactose -> ADP + alpha-D-galactose-1-phosphate + H+  (cytosol)
   Genes: GALK1 or GALK2

2. MAR04131, EC 2.7.7.12
   glucose-1-phosphate + UDP-galactose <-> alpha-D-galactose-1-phosphate + UDP-glucose  (cytosol)
   Genes: GALT

3. MAR08767, EC 2.7.7.12
   alpha-D-galactose-1-phosphate + H+ + UTP -> PPi + UDP-galactose  (cytosol)
   Genes: GALT

4. MAR04128, EC 5.1.3.2
   UDP-galactose <-> UDP-glucose  (cytosol)
   Genes: GALE
   Evidence: PMID 191453, 845161

5. MAR04132, EC 2.7.7.12
   galactose-1-phosphate + UDP-glucose -> glucose-1-phosphate + UDP-galactose  (cytosol)
   Genes: GALT
   Evidence: PMID 10993714

6. MAR03944, EC 2.7.7.9
   glucose-1-phosphate + H+ + UTP -> PPi + UDP-glucose  (cytosol)
   Genes: UGP2
   Evidence: PMID 223665, 4433565, 4436332, 6318818, 6320876, 8612650

7. MAR04303, EC 3.2.1.10, 3.2.1.20, 3.2.1.48
   H2O + sucrose -> fructose + glucose  (extracellular)
   Genes: SI or GAA or GANC or MGAM
   Evidence: PMID 12055199

8. MAR04832, EC 3.2.1.23
   3-keto-beta-D-galactose + glucose -> 3-ketolactose + H2O  (extracellular)
   Genes: LCT and GLB1L and GLB1 and TMPPE
   Evidence: PMID 3109378 Closed in the default model.

9. MAR04831, EC 1.1.99.13
   lactose + NAD+ <-> 3-ketolactose + H+ + NADH  (extracellular)

10. MAR04414, EC 2.7.1.6
   ATP + galactose -> ADP + galactose-1-phosphate + H+  (cytosol)
   Genes: GALK1 or GALK2 or FAM227B
   Evidence: PMID 8908517

11. MAR04415, EC 3.2.1.23, 3.2.1.108
   H2O + lactose -> galactose + glucose  (extracellular)
   Genes: LCT and GLB1L and GLB1 and TMPPE
   Evidence: PMID 6786877 Closed in the default model.

12. MAR04416, EC 3.2.1.22, 3.2.1.23
   galactosylglycerol + H2O -> galactose + glycerol  (extracellular)
   Genes: GLA or GLB1 or RPL36A
   Evidence: PMID 3569296

13. MAR07674, EC 2.4.1.22
   glucose + UDP-galactose -> H+ + lactose + UDP  (Golgi apparatus)
   Genes: B4GALT1 or B4GALT2 or LALBA Closed in the default model.

14. MAR08761, EC 2.7.1.3
   ATP + D-tagatose -> ADP + D-tagatose-6-phosphate + H+  (cytosol)
   Genes: KHK

15. MAR04774, EC 2.7.1.11
   CDP + H+ + tagatose-1,6-bisphosphate <-> CTP + D-tagatose-6-phosphate  (cytosol)
   Genes: PFKP or PFKL or PFKM
   Evidence: PMID 131802, 1810251, 193556, 2987258, 6091737

16. MAR04775, EC 2.7.1.11
   D-tagatose-6-phosphate + ITP <-> H+ + IDP + tagatose-1,6-bisphosphate  (cytosol)
   Genes: PFKP or PFKL or PFKM
   Evidence: PMID 131802, 1810251

17. MAR08762, EC 4.1.2.13
   D-tagatose-6-phosphate <-> DHAP + glyceraldehyde  (cytosol)
   Genes: ALDOC or ALDOB or ALDOA or LOC112694756

18. D-Tagatose 1-Phosphate D-Glyceraldehyde-3-Phosphate-Lyase, EC 4.1.2.13
   D-Tagatose 1-Phosphate <-> DHAP + glyceraldehyde  (cytosol)
   Genes: ALDOB
   Evidence: PMID 2996495, 6284103, 6298387

19. MAR08764, EC 3.2.1.108
   H2O + lactose -> galactose + glucose  (lysosome)
   Genes: LCT Closed in the default model.

20. MAR08766, EC 1.1.1.21
   galactose + H+ + NADPH <-> galactitol + NADP+  (cytosol)
   Genes: AKR1B1 or AKR1B10

21. Ketohexokinase (D-Tagatose), EC 2.7.1.3
   ATP + D-tagatose -> ADP + H+ + D-Tagatose 1-Phosphate  (cytosol)
   Genes: KHK
   Evidence: PMID 2996495, 6284103, 6298387

Genes: UGP2, GALE, GALK1, GALK2, GALT, SI, GAA, GANC, MGAM, FAM227B, LCT, GLB1L, GLB1, TMPPE, GLA, RPL36A, PFKP, PFKL, PFKM, B4GALT1, B4GALT2, LALBA, KHK, ALDOC, ALDOB, ALDOA, LOC112694756, AKR1B1, AKR1B10

Subsystem: Galactose metabolism